Glycolysis / Gluconeogenesis in an organism or community that the file does not name
Subsystem of BF_LR (itsamit/BovineGut), a genome-scale metabolic model of an organism or community that the file does not name. It holds 45 reactions and 50 genes.
The model file names no subsystems; reactions are grouped by the subsystem or pathway that their identifiers have in BiGG, VMH, KEGG or MetaCyc, so a group may be only a fragment of its pathway.

1. ATP oxaloacetate carboxy lyase transphosphorylatingphosphoenolpyruvate forming, EC 4.1.1.49
   Oxaloacetate + ATP → CO2 + Phosphoenolpyruvate + ADP  (c0bf)
   Genes: fig|6666666.1032887.peg.2972

2. ITP oxaloacetate carboxy lyase adding ITP phosphoenolpyruvate forming, EC 4.1.1.32
   ITP + Oxaloacetate ⇌ IDP + CO2 + Phosphoenolpyruvate  (c0bf)
   Genes: fig|6666666.1032887.peg.351

3. ATP pyruvate 2 O phosphotransferase, EC 2.7.1.40
   ATP + Pyruvate ⇌ ADP + Phosphoenolpyruvate + H+  (c0bf)
   Genes: fig|6666666.1032887.peg.3053

4. 2 phospho D glycerate hydro lyase phosphoenolpyruvate forming, EC 4.2.1.11
   2-Phospho-D-glycerate ⇌ H2O + Phosphoenolpyruvate  (c0bf)
   Genes: fig|6666666.1032887.peg.2130

5. D-Glyceraldehyde-3-phosphate:NAD+ oxidoreductase(phosphorylating), EC 1.2.1.12, 1.2.1.59
   NAD + Phosphate + Glyceraldehyde3-phosphate ⇌ 1,3-Bisphospho-D-glycerate + NADH + H+  (c0bf)
   Genes: fig|6666666.1032887.peg.3739

6. ATP:3-phospho-D-glycerate 1-phosphotransferase, EC 2.7.2.3
   ATP + 3-Phosphoglycerate ⇌ ADP + 1,3-Bisphospho-D-glycerate  (c0bf)
   Genes: fig|6666666.1032887.peg.3740 or fig|6666666.1032887.peg.2595

7. 3 phospho D glycerate 1 2 phosphomutase, EC 5.4.2.1, 5.4.2.4
   H+ + 1,3-Bisphospho-D-glycerate ⇌ DPG  (c0bf)
   Genes: fig|6666666.1032887.peg.2827

8. GTP oxaloacetate carboxy lyase adding GTPphosphoenolpyruvate forming, EC 4.1.1.32
   GTP + Oxaloacetate → CO2 + GDP + Phosphoenolpyruvate  (c0bf)
   Genes: fig|6666666.1032887.peg.351

9. (S)-Lactate:NAD+ oxidoreductase, EC 1.1.1.27
   NAD + L-Lactate ⇌ NADH + Pyruvate + H+  (c0bf)
   Genes: fig|6666666.1032887.peg.116 or fig|6666666.1032887.peg.116

10. pyruvate thiamin diphosphate acetaldehydetransferase decarboxylating, EC 1.2.4.1, 2.2.1.6, 4.1.1.1
   Pyruvate + TPP + H+ → 2-Hydroxyethyl-ThPP + CO2  (c0bf)
   Genes: (fig|6666666.1032887.peg.34 or fig|6666666.1032887.peg.3628) and (fig|6666666.1032887.peg.3627 or fig|6666666.1032887.peg.3624)

11. D glyceraldehyde 3 phosphate aldose ketose isomerase, EC 5.3.1.1
   Glyceraldehyde3-phosphate ⇌ Glycerone-phosphate  (c0bf)
   Genes: fig|6666666.1032887.peg.3741

12. D-Glucose-1-phosphate:D-glucose-1-phosphate 6-phosphotransferase, EC 2.7.1.41
   2 H+ + 2 Glucose-1-phosphate ⇌ alpha-D-glucose-1,6-biphosphate + D-Glucose  (c0bf)
   Genes: fig|6666666.1032887.peg.2509 or fig|6666666.1032887.peg.4022

13. D glucose 1 epimerase, EC 5.1.3.3
   D-Glucose ⇌ beta-D-Glucose  (c0bf)
   Genes: fig|6666666.1032887.peg.2123

14. ATP beta D glucose 6 phosphotransferase, EC 2.7.1.1, 2.7.1.2
   ATP + beta-D-Glucose ⇌ ADP + H+ + beta-D-Glucose 6-phosphate  (c0bf)
   Genes: fig|6666666.1032887.peg.3243

15. beta-D-Glucose 6-phosphate ketol-isomerase, EC 5.3.1.9
   beta-D-Glucose 6-phosphate ⇌ D-fructose-6-phosphate  (c0bf)
   Genes: fig|6666666.1032887.peg.1136

16. alpha-D-Glucose 6-phosphate ketol-isomerase, EC 5.1.3.15, 5.3.1.9
   D-glucose-6-phosphate ⇌ beta-D-Glucose 6-phosphate  (c0bf)
   Genes: fig|6666666.1032887.peg.1136

17. Protein-N(pai)-phosphohistidine:sugar N(pai)-phosphotransferase, EC 2.7.1.69
   D-Glucose + Protein N-pros-phosphohistidine → Protein histidine + D-glucose-6-phosphate  (c0bf)

18. alpha-D-Glucose 1-phosphate 1,6-phosphomutase, EC 5.4.2.2, 5.4.2.5
   Glucose-1-phosphate ⇌ D-glucose-6-phosphate  (c0bf)
   Genes: fig|6666666.1032887.peg.650

19. protein-N(pi)-phosphohistidine:D-glucose 6-phosphotransferase
   D-Glucose + Protein N-pros-phosphohistidine ⇌ 6-O-phosphonato-alpha-D-glucopyranose + Protein histidine  (c0bf)

20. 2-Phospho-D-glycerate 2,3-phosphomutase, EC 5.4.2.1, 5.4.2.11, 5.4.2.12
   2-Phospho-D-glycerate ⇌ 3-Phosphoglycerate  (c0bf)
   Genes: fig|6666666.1032887.peg.311

21. Ethanol:NAD+ oxidoreductase, EC 1.1.1.1, 1.1.1.71
   Ethanol + NAD ⇌ NADH + H+ + Acetaldehyde  (c0bf)
   Genes: fig|6666666.1032887.peg.3597 or fig|6666666.1032887.peg.578 or fig|6666666.1032887.peg.578 or fig|6666666.1032887.peg.3597

22. Acetaldehyde:NAD+ oxidoreductase, EC 1.2.1.3, 1.2.1.5
   H2O + NAD + Acetaldehyde → NADH + Acetate + 2 H+  (c0bf)
   Genes: fig|6666666.1032887.peg.4136

23. ATP oxaloacetate carboxy lyase transphosphorylatingphosphoenolpyruvate forming, EC 4.1.1.49
   Oxaloacetate + ATP → CO2 + Phosphoenolpyruvate + ADP  (c0lr)
   Genes: fig|6666666.1104740.peg.1934

24. ITP oxaloacetate carboxy lyase adding ITP phosphoenolpyruvate forming, EC 4.1.1.32
   Oxaloacetate + ITP ⇌ CO2 + Phosphoenolpyruvate + IDP  (c0lr)
   Genes: fig|6666666.1104740.peg.898

25. ATP pyruvate 2 O phosphotransferase, EC 2.7.1.40
   ATP + Pyruvate ⇌ ADP + Phosphoenolpyruvate + H+  (c0lr)
   Genes: fig|6666666.1104740.peg.809

26. 2 phospho D glycerate hydro lyase phosphoenolpyruvate forming, EC 4.2.1.11
   2-Phospho-D-glycerate ⇌ H2O + Phosphoenolpyruvate  (c0lr)
   Genes: fig|6666666.1104740.peg.471

27. Salicin 6-phosphate glucohydrolase, EC 3.2.1.86
   H2O + Salicin-6P → beta-D-Glucose 6-phosphate + Saligenin  (c0lr)
   Genes: fig|6666666.1104740.peg.371 or fig|6666666.1104740.peg.407 or fig|6666666.1104740.peg.175 or fig|6666666.1104740.peg.1760 or fig|6666666.1104740.peg.175 or fig|6666666.1104740.peg.407 or fig|6666666.1104740.peg.371 or fig|6666666.1104740.peg.1760

28. beta-D-Glucose 6-phosphate ketol-isomerase, EC 5.3.1.9
   beta-D-Glucose 6-phosphate ⇌ D-fructose-6-phosphate  (c0lr)
   Genes: fig|6666666.1104740.peg.943

29. ATP beta D glucose 6 phosphotransferase, EC 2.7.1.1, 2.7.1.2
   ATP + beta-D-Glucose ⇌ ADP + H+ + beta-D-Glucose 6-phosphate  (c0lr)
   Genes: fig|6666666.1104740.peg.2203

30. alpha-D-Glucose 6-phosphate ketol-isomerase, EC 5.1.3.15, 5.3.1.9
   D-glucose-6-phosphate ⇌ beta-D-Glucose 6-phosphate  (c0lr)
   Genes: fig|6666666.1104740.peg.943

31. D-Glyceraldehyde-3-phosphate:NAD+ oxidoreductase(phosphorylating), EC 1.2.1.12, 1.2.1.59
   NAD + Phosphate + Glyceraldehyde3-phosphate ⇌ 1,3-Bisphospho-D-glycerate + NADH + H+  (c0lr)
   Genes: fig|6666666.1104740.peg.468

32. ATP:3-phospho-D-glycerate 1-phosphotransferase, EC 2.7.2.3
   ATP + 3-Phosphoglycerate ⇌ ADP + 1,3-Bisphospho-D-glycerate  (c0lr)
   Genes: fig|6666666.1104740.peg.469

33. 3 phospho D glycerate 1 2 phosphomutase, EC 5.4.2.1, 5.4.2.4
   H+ + 1,3-Bisphospho-D-glycerate ⇌ DPG  (c0lr)
   Genes: fig|6666666.1104740.peg.2071

34. GTP oxaloacetate carboxy lyase adding GTPphosphoenolpyruvate forming, EC 4.1.1.32
   GTP + Oxaloacetate → CO2 + GDP + Phosphoenolpyruvate  (c0lr)
   Genes: fig|6666666.1104740.peg.898

35. (S)-Lactate:NAD+ oxidoreductase, EC 1.1.1.27
   NAD + L-Lactate ⇌ NADH + Pyruvate + H+  (c0lr)
   Genes: fig|6666666.1104740.peg.2034 or fig|6666666.1104740.peg.1623 or fig|6666666.1104740.peg.2034 or fig|6666666.1104740.peg.1623

36. pyruvate:ferredoxin 2-oxidoreductase (CoA-acetylating), EC 1.2.7.-, 1.2.7.1
   2 Oxidizedferredoxin + CoA + Pyruvate ⇌ 2 Reducedferredoxin + CO2 + Acetyl-CoA + H+  (c0lr)

37. Acetate:CoA ligase (ADP-forming), EC 6.2.1.13
   ADP + Acetyl-CoA + Phosphate → ATP + CoA + Acetate  (c0lr)

38. Acetaldehyde:NADP+ oxidoreductase, EC 1.2.1.3, 1.2.1.4, 1.2.1.5
   H2O + NADP + Acetaldehyde ⇌ NADPH + Acetate + 2 H+  (c0lr)

39. D glyceraldehyde 3 phosphate aldose ketose isomerase, EC 5.3.1.1
   Glyceraldehyde3-phosphate ⇌ Glycerone-phosphate  (c0lr)
   Genes: fig|6666666.1104740.peg.470

40. Arbutin 6-phosphate glucohydrolase, EC 3.2.1.86
   H2O + Arbutin-6P → Quinol + beta-D-Glucose 6-phosphate  (c0lr)
   Genes: fig|6666666.1104740.peg.1760 or fig|6666666.1104740.peg.371 or fig|6666666.1104740.peg.407 or fig|6666666.1104740.peg.175 or fig|6666666.1104740.peg.407 or fig|6666666.1104740.peg.371 or fig|6666666.1104740.peg.175 or fig|6666666.1104740.peg.1760

41. 2-Phospho-D-glycerate 2,3-phosphomutase, EC 5.4.2.1, 5.4.2.11, 5.4.2.12
   2-Phospho-D-glycerate ⇌ 3-Phosphoglycerate  (c0lr)
   Genes: fig|6666666.1104740.peg.1552 or fig|6666666.1104740.peg.498 or fig|6666666.1104740.peg.1416 or fig|6666666.1104740.peg.794 or fig|6666666.1104740.peg.1808

42. Ethanol:NAD+ oxidoreductase, EC 1.1.1.1, 1.1.1.71
   Ethanol + NAD ⇌ NADH + H+ + Acetaldehyde  (c0lr)
   Genes: fig|6666666.1104740.peg.1532 or fig|6666666.1104740.peg.1872 or fig|6666666.1104740.peg.721 or fig|6666666.1104740.peg.721 or fig|6666666.1104740.peg.1872 or fig|6666666.1104740.peg.1532

43. alpha-D-Glucose 1-phosphate 1,6-phosphomutase, EC 5.4.2.2, 5.4.2.5
   Glucose-1-phosphate ⇌ D-glucose-6-phosphate  (c0lr)
   Genes: fig|6666666.1104740.peg.331

44. D glucose 1 epimerase, EC 5.1.3.3
   D-Glucose ⇌ beta-D-Glucose  (c0lr)
   Genes: fig|6666666.1104740.peg.7

45. Protein-N(pai)-phosphohistidine:sugar N(pai)-phosphotransferase, EC 2.7.1.69
   D-Glucose + Protein N-pros-phosphohistidine → Protein histidine + D-glucose-6-phosphate  (c0lr)